Reactions with no subsystem in Bordetella bronchiseptica (strain ATCC BAA-588 / NCTC 13252 / RB50) (part 4 of 4)
Subsystem of Path2Models BMID000000141577, a genome-scale metabolic model of Bordetella bronchiseptica (strain ATCC BAA-588 / NCTC 13252 / RB50). It holds 634 reactions and 592 genes.

reaction | equation | compartment | EC | gene rule | PMID
MNXR63860_i | H(+) + MoO2-molybdopterin cofactor + GTP ⇌ diphosphate(3-) + Mo(VI)-molybdopterin guanine dinucleotide | intracellular | 2.7.7.77 | MetaCyc_BB2113_MONOMER or MetaCyc_BB2115_MONOMER | -
diphosphate phosphohydrolase | H(+) + 2 phosphate ⇌ diphosphate(3-) + H2O | intracellular | 3.6.1.1 | MetaCyc_BB2089_MONOMER | -
(4,5,5-trimethyl-2-oxocyclopent-3-enyl)acetyl-CoA synthase | diphosphate(3-) + AMP + [(1R)-2,2,3-trimethyl-5-oxocyclopent-3-enyl]acetyl-CoA ⇌ CoA + ATP + [(1R)-2,2,3-trimethyl-2-oxocyclopent-3-en-1-yl]acetate | intracellular | 6.2.1.38 | - | -
R544-RXN.c | H(+) + [(1R)-2,2,3-trimethyl-2-oxocyclopent-3-en-1-yl]acetate ⇌ 5-oxo-1,2-campholide | intracellular | - | - | -
MNXR22988_i | diphosphate(3-) + AMP + acyl-CoA ⇌ CoA + ATP + oleate | intracellular | 6.2.1.3 | MetaCyc_BB2290_MONOMER or MetaCyc_BB0532_MONOMER or MetaCyc_BB1002_MONOMER or MetaCyc_BB1125_MONOMER or MetaCyc_BB4175_MONOMER or MetaCyc_BB1789_MONOMER | -
MNXR2010_i | diphosphate(3-) + AMP + oleoyl-CoA(4-) ⇌ CoA + ATP + oleate | intracellular | 6.2.1.3 | MetaCyc_BB4175_MONOMER or MetaCyc_BB1789_MONOMER | -
RXN-9917 | oleate + CoA + ATP ⇌ acyl-CoA + diphosphate(3-) + AMP | intracellular | - | MetaCyc_BB4175_MONOMER or MetaCyc_BB1789_MONOMER | -
MNXR2015_i | diphosphate(3-) + AMP + linoleoyl-CoA(4-) ⇌ CoA + linoleate + ATP | intracellular | 6.2.1.3 | MetaCyc_BB4175_MONOMER or MetaCyc_BB1789_MONOMER | -
MNXR20784_i | H(+) + canavaninosuccinate + diphosphate(3-) + AMP ⇌ O-ureidohomoserine + ATP + L-aspartate(1-) | intracellular | 6.3.4.5 | MetaCyc_BB1986_MONOMER | -
MNXR23556_i | carbamoyl phosphate(2-) + L-canaline ⇌ O-ureidohomoserine + phosphate | intracellular | 2.1.3.- | MetaCyc_BB1987_MONOMER | -
MNXR20176_i | a biotinylated [BCCP monomer] + diphosphate(3-) + AMP ⇌ a [biotin-carboxyl-carrier protein monomer] + ATP + biotin | intracellular | 6.3.4.15 | MetaCyc_BB0161_MONOMER | -
MNXR63936_i | thioredoxin + biotinate sulfoxide ⇌ thioredoxin disulfide + H2O + biotin | intracellular | 1.-.-.- | MetaCyc_BB1545_MONOMER | -
MNXR63596_i | thioredoxin + a protein-L-methionine-(S)-S-oxide ⇌ thioredoxin disulfide + H2O + L-methionine zwitterion | intracellular | 1.8.4.11 | MetaCyc_BB3800_MONOMER | -
RXN-8669 | L-methionine zwitterion + thioredoxin disulfide + H2O ⇌ L-methionine (S)-S-oxide zwitterion + thioredoxin | intracellular | - | MetaCyc_BB3800_MONOMER | -
2'-Deoxyribonucleoside diphosphate:oxidized-thioredoxin 2'-oxidoreductase | thioredoxin + ribonucleoside diphosphate ⇌ thioredoxin disulfide + H2O + 2'-deoxyribonucleoside diphosphate | intracellular | 1.17.4.1 | MetaCyc_BB4376_MONOMER or MetaCyc_BB4377_MONOMER | -
MNXR64198_i | thioredoxin ⇌ thioredoxin disulfide + 2 e(-) | intracellular | - | - | -
RXN0-948 | lipoate + ATP + a non-lipoylated protein-lipoyl domain: ⇌ a lipoylated protein lipoyl-domain: + AMP + diphosphate(3-) | intracellular | - | MetaCyc_BB2891_MONOMER | -
MNXR61631_i | 3-oxoadipate + succinyl-CoA ⇌ 3-oxoadipyl-CoA(5-) + succinate(2-) | intracellular | 2.8.3.6 | MetaCyc_BB2267_MONOMER or MetaCyc_BB2268_MONOMER or MetaCyc_BB0413_MONOMER or MetaCyc_BB0414_MONOMER | -
MNXR64155_i | acetoacetate + succinyl-CoA ⇌ succinate(2-) + acetoacetyl-CoA | intracellular | 2.8.3.5 | MetaCyc_BB0361_MONOMER or MetaCyc_BB0362_MONOMER | -
MNXR61623_i | acetoacetate + butanoyl-CoA ⇌ butyrate + acetoacetyl-CoA | intracellular | 2.8.3.9 | MetaCyc_BB3716_MONOMER | -
MNXR64187_i | ADP + phosphate + succinyl-CoA ⇌ CoA + succinate(2-) + ATP | intracellular | 6.2.1.5 | MetaCyc_BB2081_MONOMER or MetaCyc_BB2082_MONOMER | -
MNXR52112_i | succinate(2-) + a menaquinone ⇌ a menaquinol + fumarate(2-) | intracellular | 1.3.5.4 | MetaCyc_BB3680_MONOMER | -
MNXR52433_i | H2O + trimethylamine + a menaquinone ⇌ H(+) + a menaquinol + trimethylamine N-oxide | intracellular | 1.7.2.3 | MetaCyc_BB1545_MONOMER | -
MNXR52426_i | 2 H(+) + nitrite + H2O + a menaquinone ⇌ 2 H(+) + nitrate + a menaquinol | intracellular | 1.7.5.1 | - | -
MNXR52452_i | a menaquinol + oxaloacetate ⇌ a menaquinone + (S)-malate | intracellular | 1.1.5.4 | - | -
MNXR63934_i | protoporphyrinogen(2-) + 3 a menaquinone ⇌ 3 a menaquinol + Protoporphyrin | intracellular | 1.3.5.3 | - | -
MNXR62049_i | nitrite + ferricytochrome ⇌ nitrate + ferrocytochrome | intracellular | 1.9.6.1 | - | -
MNXR22505_i | L-canavanine + fumarate(2-) ⇌ canavaninosuccinate | intracellular | 4.3.2.1 | MetaCyc_BB2507_MONOMER or MetaCyc_BB3869_MONOMER | -
MNXR62033_i | (R)-methylmalonyl-CoA ⇌ succinyl-CoA | intracellular | 5.4.99.2 | - | -
MNXR444_i | H2O + cis-aconitate(3-) ⇌ D-threo-isocitrate(3-) | intracellular | 4.2.1.3 | MetaCyc_BB1342_MONOMER or MetaCyc_BB3687_MONOMER or MetaCyc_BB1844_MONOMER or MetaCyc_BB1850_MONOMER | -
MNXR24757_i | H2O + an oxidized electron-transfer flavoprotein + sarcosine ⇌ a reduced electron-transfer flavoprotein + glycine + formaldehyde | intracellular | 1.5.8.3 | - | -
methanol:hydrogen-peroxide oxidoreductase | 2 H2O + formaldehyde ⇌ methanol + hydrogen peroxide | intracellular | 1.11.1.21, 1.11.1.6, 1.11.1.7 | BB4994 | -
MNXR62209_i | H2O + methyl (-)-jasmonate ⇌ H(+) + methanol + jasmonate | intracellular | 3.1.1.1 | MetaCyc_BB4837_MONOMER | -
MNXR24752_i | H(+) + methanol + salicylate ⇌ methyl salicylate + H2O | intracellular | 3.1.1.1 | MetaCyc_BB4837_MONOMER | -
ISOVALERYL-COA-FAD-RXN | H(+) + isovaleryl-CoA + FAD ⇌ 3-methylcrotonyl-CoA + FADH2 | intracellular | - | MetaCyc_BB4945_MONOMER | -
MNXR22800_i | 2 a biotinylated [BCCP monomer] ⇌ a biotinylated [BCCP dimer] | intracellular | - | - | -
MNXR55516_i | Ubiquinone-8 + sn-glycerol 3-phosphate(2-) ⇌ ubiquinol-8 + glycerone phosphate | intracellular | 1.1.5.3, 1.1.99.5 | MetaCyc_BB3060_MONOMER | -
MNXR23541_i | (3S,5S)-carbapenam ⇌ (3S,5R)-carbapenam | intracellular | - | - | -
MNXR63646_i | 2 H(+) + (5R)-carbapenem ⇌ (3S,5R)-carbapenam | intracellular | - | - | -
citrate hydroxymutase | isocitrate(3-) ⇌ citrate | intracellular | 4.2.1.3 | BB1342 or BB1844 or BB1850 or BB3687 | -
3-isopropylmalate dehydratase | (2S)-2-isopropylmalate(2-) ⇌ (2R,3S)-3-isopropylmalate(2-) | intracellular | 4.2.1.33 | BB1016 or BB2130 or BB2817 or BB4085 or BB1015 or BB2131 or BB2818 or BB4086 | -
MNXR37313_i | beta-D-glucose 1-phosphate(2-) ⇌ alpha-D-glucose 1-phosphate(2-) | intracellular | - | - | -
MNXR37839_i | alpha-D-glucose 1-phosphate(2-) ⇌ a debranched limit dextrin + phosphate | intracellular | 2.4.1.1 | - | -
MNXR19762_i | beta-D-glucose + a debranched limit dextrin ⇌ a limit dextrin with short branches + H2O | intracellular | 3.2.1.33 | - | -
MNXR63669_i | limit dextrin ⇌ a limit dextrin with short branches | intracellular | 2.4.1.25 | MetaCyc_BB2867_MONOMER | -
MNXR63884_i | H2O + limit dextrin ⇌ alpha-maltotetraose + a debranched limit dextrin | intracellular | 3.2.1.33 | MetaCyc_BB2865_MONOMER | -
MNXR39730_i | beta-D-glucose + alpha-maltotetraose ⇌ alpha-maltotriose + beta-maltose | intracellular | 2.4.1.25 | MetaCyc_BB2867_MONOMER | -
MNXR39720_i | H2O + alpha-maltotriose ⇌ beta-maltose + alpha-D-glucose | intracellular | 3.2.1.20 | - | -
MNXR63373_i | alpha-D-glucose ⇌ starch | intracellular | 2.4.1.18 | MetaCyc_BB2864_MONOMER | -
MNXR22478_i | starch + H2O ⇌ a large-branched glucan | intracellular | 3.2.1.1 | MetaCyc_BB2862_MONOMER or MetaCyc_BB2866_MONOMER or MetaCyc_BB2868_MONOMER | -
MNXR61970_i | alpha-D-glucose ⇌ glycogen | intracellular | 2.4.1.18 | MetaCyc_BB2864_MONOMER | -
MNXR22897_i | glycogen ⇌ a glucosylated glycogenin | intracellular | 2.4.1.18 | MetaCyc_BB2864_MONOMER | -
MNXR61973_i | limit dextrin + alpha-D-glucose 1-phosphate(2-) ⇌ glycogen + phosphate | intracellular | 2.4.1.1 | - | -
MNXR63227_i | H2O + glycogen ⇌ linear maltodextrin | intracellular | 3.2.1.68 | MetaCyc_BB2865_MONOMER | -
MNXR61690_i | alpha,alpha-trehalose + linear maltodextrin ⇌ a maltooligosyl-trehalose | intracellular | 3.2.1.141 | MetaCyc_BB2862_MONOMER or MetaCyc_BB2866_MONOMER or MetaCyc_BB2868_MONOMER | -
MNXR61837_i | linear maltodextrin ⇌ a maltooligosyl-trehalose | intracellular | 5.4.99.15 | MetaCyc_BB2868_MONOMER | -
MNXR61972_i | ADP + alpha-D-glucose ⇌ ADP-D-glucose + alpha-D-glucose | intracellular | 2.4.1.21 | MetaCyc_BB2861_MONOMER | -
MNXR22483_i | a long-linear glucan + alpha-D-glucose ⇌ a short glucan | intracellular | 2.4.1.25 | MetaCyc_BB2867_MONOMER | -
MNXR22480_i | H2O + a long-linear glucan ⇌ a short glucan | intracellular | 3.2.1.1 | MetaCyc_BB2862_MONOMER or MetaCyc_BB2866_MONOMER or MetaCyc_BB2868_MONOMER | -
MNXR63885_i | phosphate + alpha-D-glucose ⇌ alpha-D-glucose 1-phosphate(2-) + alpha-D-glucose | intracellular | 2.4.1.1 | MetaCyc_BB0212_MONOMER | -
MNXR61869_i | H2O + alpha-D-glucose ⇌ alpha-maltopentaose + alpha-D-glucose | intracellular | 3.2.1.1 | MetaCyc_BB2862_MONOMER or MetaCyc_BB2866_MONOMER or MetaCyc_BB2868_MONOMER | -
MNXR62020_i | H2O + alpha-D-glucose ⇌ alpha-D-glucose + alpha-D-glucose | intracellular | 3.2.1.20 | MetaCyc_BB2863_MONOMER | -
MNXR61734_i | H2O + alpha-D-glucose ⇌ alpha-maltohexaose + alpha-D-glucose | intracellular | 3.2.1.1, 3.2.1.98 | MetaCyc_BB2862_MONOMER or MetaCyc_BB2866_MONOMER or MetaCyc_BB2868_MONOMER | -
MNXR39737_i | alpha-maltotriose + alpha-D-glucose 1-phosphate(2-) ⇌ alpha-maltotetraose + phosphate | intracellular | 2.4.1.1 | - | -
MNXR63665_i | H(+) + (S)-2-hydroxypropylphosphonate + Cob(II)alamin ⇌ 2-hydroxyethylphosphonate + methylcobalamin | intracellular | - | - | -
MNXR63326_i | H2O + 1D-myo-inositol (2) monophosphate ⇌ myo-inositol + phosphate | intracellular | - | - | -
MNXR62244_i | myo-inositol + phosphate ⇌ 1D-myo-inositol (5)-monophosphate + H2O | intracellular | 3.1.3.25 | MetaCyc_BB1729_MONOMER | -
MNXR58022_i | H2O + 1D-myo-inositol 6-phosphate(2-) ⇌ myo-inositol + phosphate | intracellular | 3.1.3.25 | MetaCyc_BB1729_MONOMER | -
MNXR37344_i | H2O + myo-inositol monophosphate ⇌ myo-inositol + phosphate | intracellular | 3.1.3.25 | MetaCyc_BB1729_MONOMER | -
MNXR63919_i | 3-trans,5-cis-tetradecadienoyl-CoA ⇌ 2-trans,5-cis-tetradecadienoyl-CoA | intracellular | - | - | -
MNXR24269_i | H2O + 2-trans,5-cis-tetradecadienoyl-CoA ⇌ 3-hydroxy-5-cis-tetradecenoyl-CoA | intracellular | - | MetaCyc_BB2072_MONOMER or MetaCyc_BB2284_MONOMER or MetaCyc_BB0612_MONOMER or MetaCyc_BB0629_MONOMER or MetaCyc_BB0664_MONOMER or MetaCyc_BB4589_MONOMER or MetaCyc_BB4614_MONOMER or MetaCyc_BB4798_MONOMER or MetaCyc_BB0860_MONOMER or MetaCyc_BB1001_MONOMER or MetaCyc_BB1123_MONOMER or MetaCyc_BB1144_MONOMER or MetaCyc_BB1501_MONOMER | -
MNXR21181_i | 4 H2O + 2 a peptidoglycan dimer (mycobacteria) ⇌ H(+) + a peptidoglycan with L,D cross-links (mycobacteria) + 4 D-alanine zwitterion + ω, mono-trans,octa-cis-decaprenyl diphosphate | intracellular | - | - | -
MNXR21182_i | 4 H2O + 2 a peptidoglycan dimer (mycobacteria) ⇌ H(+) + a peptidoglycan with D,D cross-links (mycobacteria) + 4 D-alanine zwitterion + ω, mono-trans,octa-cis-decaprenyl diphosphate | intracellular | - | - | -
MNXR21372_i | H(+) + ω, mono-trans,octa-cis-decaprenyl diphosphate + a peptidoglycan dimer (mycobacteria) ⇌ 2 N-acetylglucosamine--N-acetylmuramyl-(pentapeptide) pyrophosphoryl-decaprenol | intracellular | 2.4.1.- | - | -
MNXR62278_i | H(+) + a peptidoglycan with D,D cross-link (S. aureus) + 4 D-alanine zwitterion + Undecaprenyl diphosphate ⇌ 2 a peptidoglycan dimer (S. aureus) + 3 H2O | intracellular | 3.4.16.4 | MetaCyc_BB0168_MONOMER | -
MNXR62348_i | a peptidoglycan dimer (meso-diaminopimelate containing) + 2 H2O ⇌ a peptidoglycan with D,D cross-links (meso-diaminopimelate containing) + 2 D-alanine zwitterion + Undecaprenyl diphosphate | intracellular | 3.4.16.4 | MetaCyc_BB0168_MONOMER | -
MNXR62358_i | H(+) + a peptidoglycan with D,D cross-link (E. faecium) + 4 D-alanine zwitterion + Undecaprenyl diphosphate ⇌ 2 a peptidoglycan dimer (E. faeciums) + 3 H2O | intracellular | 3.4.16.4 | MetaCyc_BB0168_MONOMER | -
MNXR19851_i | D-alanine zwitterion + a N-acetylglucosamine--N-acetylmuramyl-(tetrapeptide) pyrophosphoryl-undecaprenol ⇌ a lipid II + H2O | intracellular | 3.4.16.4 | MetaCyc_BB0168_MONOMER | -
MNXR26737_i | H2O + L-alanyl-gamma-D-glutamyl-meso-diaminopimelate-D-alanine ⇌ L-alanyl-gamma-D-glutamyl-meso-diaminopimelate + D-alanine zwitterion | intracellular | 3.4.17.13 | MetaCyc_BB2677_MONOMER or MetaCyc_BB3036_MONOMER | -
MNXR63920_i | H(+) + a peptidoglycan dimer (meso-diaminopimelate containing) + Undecaprenyl diphosphate ⇌ 2 N-acetylmuramoyl-L-alanyl-D-glutamyl-meso-2,6-diaminopimelyl-D-alanyl-D-alanine-diphosphoundecaprenyl-N-acetylglucosamine | intracellular | 2.4.1.129 | - | -
MNXR61525_i | undecaprenyldiphosphonato-N-acetyl-(N-acetylglucosaminyl)muramoyl-L-alanyl-gamma-D-glutamyl-L-lysyl-D-alanyl-D-alanine + peptidoglycan ⇌ peptidoglycan + Undecaprenyl diphosphate | intracellular | 2.4.1.129 | MetaCyc_BB4203_MONOMER | -
MNXR64096_i | H2O + N-acyl-4-hydroxysphinganine ⇌ an α hydroxyphytoceramide | intracellular | - | MetaCyc_BB0103_MONOMER | -
MNXR24052_i | H(+) + 2-chloro-cis,cis-muconate(2-) ⇌ (+)-5-chloromuconolactone | intracellular | - | - | -
MNXR63838_i | H(+) + Cl(-) + trans-dienelactone ⇌ (+)-5-chloromuconolactone | intracellular | - | - | -
MNXR20835_i | H(+) + 4-carboxylatomethylenebut-2-en-4-olide + Cl(-) ⇌ (+)-5-chloromuconolactone | intracellular | 5.5.1.- | MetaCyc_BB0412_MONOMER | -
MNXR22685_i | 2 H(+) + indole-3-glyoxal ⇌ 3-indoleglycolaldehyde | intracellular | - | - | -
MNXR24146_i | DNA with G-A mismatch ⇌ DNA with removed adenine mismatch leaving an AP site | intracellular | - | MetaCyc_BB4453_MONOMER | -
MNXR63871_i | ADP + single-stranded DNA + phosphate ⇌ a supercoiled duplex DNA + ATP | intracellular | - | MetaCyc_BB4007_MONOMER or MetaCyc_BB4600_MONOMER or MetaCyc_BB2939_MONOMER or MetaCyc_BB1810_MONOMER | -
MNXR2272_i | H2O + (6R)-5,10-methenyltetrahydrofolate ⇌ H(+) + (6S)-5-formyltetrahydrofolate(2-) | intracellular | - | - | -
MNXR2316_i | (6R)-5,10-methenyltetrahydrofolate + ADP + phosphate ⇌ (6S)-5-formyltetrahydrofolate(2-) + ATP | intracellular | 6.3.3.2 | MetaCyc_BB0205_MONOMER | -
MNXR61487_i | a DNA containing 6-O-methylguanine + peptidyl-cysteine ⇌ DNA (without 6-O-methylguanine) + a protein-S-methyl-L-cysteine | intracellular | 2.1.1.63 | MetaCyc_BB4513_MONOMER or MetaCyc_BB4663_MONOMER or MetaCyc_BB1234_MONOMER | -
MNXR62026_i | (6S)-5,6,7,8-tetrahydrofolate + N-formylmethionyl-tRNA(fMet) ⇌ 10-formyltetrahydrofolate(2-) + L-methionyl-tRNA(fMet) | intracellular | 2.1.2.9 | MetaCyc_BB0248_MONOMER | -
MNXR20822_i | a (R)-3-hydroxycerotoyl-[acp] ⇌ a trans-hexacos-2-enoyl-[acp] + H2O | intracellular | 2.3.1.- | - | -
MNXR24494_i | a (R)-3-hydroxyarachidoyl-[acp] ⇌ a trans-eicos-2-enoyl-[acp] + H2O | intracellular | 2.3.1.- | - | -
MNXR24544_i | a (R)-3-hydroxylignoceroyl-[acp] ⇌ a trans-tetracos-2-enoyl-[acp] + H2O | intracellular | 2.3.1.- | - | -
MNXR61951_i | H(+) + dTDP + alpha-D-FucNAc4-(1->4)-beta-D-ManNAcA-(1->4)-D-GlcNAc-undecaprenyl diphosphate ⇌ beta-D-ManNAcA-(1->4)-alpha-D-GlcNAc-1-diphospho-ditrans,octacis-undecaprenol + dTDP-4-acetamido-4,6-dideoxy-D-galactose | intracellular | 2.4.1.- | - | -
MNXR62085_i | H(+) + queuine + a guanine34 in tRNA ⇌ guanine + queuosine at position 34 of a tRNA | intracellular | 2.4.2.29 | MetaCyc_BB1362_MONOMER | -
MNXR63637_i | H(+) + an aminated amine donor + vanillin ⇌ vanillylamine + a deaminated amine donor | intracellular | 2.6.1.- | MetaCyc_BB1241_MONOMER or MetaCyc_BB3223_MONOMER or MetaCyc_BB1873_MONOMER | -
MNXR20373_i | H(+) + alpha-D-galactose 1-phosphate(2-) + ADP ⇌ ATP + alpha-D-galactose | intracellular | 2.7.1.6 | - | -
MNXR8754_i | beta-D-galactose ⇌ alpha-D-galactose | intracellular | 5.1.3.3, 5.1.3.- | - | -
MNXR5103_i | H(+) + thiamine(1+) monophosphate(2-) + ADP ⇌ ATP + thiamine(1+) | intracellular | 2.7.1.89 | - | -
MNXR58824_i | H(+) + D-glycero-beta-D-manno-heptose 1,7-bisphosphate + ADP ⇌ D-glycero-D-manno-heptose 7-phosphate + ATP | intracellular | 2.7.1.167 | MetaCyc_BB3463_MONOMER | -
D-glycero-beta-D-manno-heptose-7-phosphate aldose-ketose-isomerase | sedoheptulose 7-phosphate(2-) ⇌ D-glycero-D-manno-heptose 7-phosphate | intracellular | 5.3.1.28 | MetaCyc_BB4516_MONOMER | -
MNXR20632_i | a phosphorylated isocitrate dehydrogenase + ADP ⇌ an isocitrate dehydrogenase + ATP | intracellular | 2.7.11.5 | MetaCyc_BB4946_MONOMER | -
MNXR55552_i | H(+) + guanosine 3',5'-bis(diphosphate) + AMP ⇌ ATP + GDP(2-) | intracellular | 2.7.6.5 | MetaCyc_BB3776_MONOMER | -
MNXR63988_i | H2O + dGDP + an oxidized NrdH glutaredoxin-like protein ⇌ GDP(2-) + a reduced NrdH glutaredoxin-like protein | intracellular | 1.17.4.- | MetaCyc_BB4376_MONOMER | -
MNXR63986_i | UDP + a reduced NrdH glutaredoxin-like protein ⇌ H2O + dUDP + an oxidized NrdH glutaredoxin-like protein | intracellular | 1.17.4.- | MetaCyc_BB4376_MONOMER | -
MNXR63987_i | H2O + dADP + an oxidized NrdH glutaredoxin-like protein ⇌ ADP + a reduced NrdH glutaredoxin-like protein | intracellular | 1.17.4.- | MetaCyc_BB4376_MONOMER | -
MNXR62119_i | CDP + an oxidized NrdH glutaredoxin-like protein ⇌ H2O + dCDP + a reduced NrdH glutaredoxin-like protein | intracellular | 1.17.4.- | MetaCyc_BB4376_MONOMER | -
MNXR61873_i | H2O + N-substituted aminoacyl-tRNA ⇌ an N-substituted amino acid + polynucleotide | intracellular | 3.1.1.29 | MetaCyc_BB0903_MONOMER | -
L-Leucyl-tRNA:protein leucyltransferase | Leu-tRNA(Leu) + protein polypeptide chain ⇌ L-leucyl-protein + polynucleotide | intracellular | 2.3.2.6 | MetaCyc_BB3973_MONOMER | -
MNXR63918_i | H2O + 3-trans,5-cis-tetradecadienoyl-CoA ⇌ H(+) + CoA + 3-trans,5-cis-tetradecadienoate | intracellular | 3.1.2.- | - | -
S-(2-Hydroxyacyl)glutathione hydrolase | H2O + S-(2-hydroxyacyl)glutathione ⇌ glutathione + 2-hydroxy carboxylate | intracellular | 3.1.2.6 | MetaCyc_BB4280_MONOMER | -
MNXR20655_i | 2 glutathione + an oxidized glutaredoxin ⇌ glutathione disulfide(2-) + a reduced glutaredoxin | intracellular | 1.8.4.- | - | -
MNXR24028_i | H2O + arsenite(1-) + an oxidized glutaredoxin ⇌ a reduced glutaredoxin + arsenate(2-) | intracellular | 1.20.4.1 | MetaCyc_BB2782_MONOMER or MetaCyc_BB2882_MONOMER | -
MNXR23659_i | hypoglycin A + glutathione ⇌ hypoglycin B + L-cysteinylglycine | intracellular | 2.3.2.2 | MetaCyc_BB4050_MONOMER or MetaCyc_BB4223_MONOMER or MetaCyc_BB0978_MONOMER | -
MNXR20437_i | glutathione + RX ⇌ HX + a glutathione-toxin conjugate | intracellular | 2.5.1.18 | MetaCyc_BB0074_MONOMER or MetaCyc_BB2427_MONOMER or MetaCyc_BB0443_MONOMER or MetaCyc_BB0502_MONOMER or MetaCyc_BB3255_MONOMER or MetaCyc_BB1387_MONOMER or MetaCyc_BB0673_MONOMER or MetaCyc_BB2744_MONOMER or MetaCyc_BB2888_MONOMER or MetaCyc_BB2901_MONOMER or MetaCyc_BB2903_MONOMER | -
MNXR61974_i | H(+) + 2,4-dinitrophenyl-S-glutathione + Cl(-) ⇌ 1-chloro-2,4-dinitrobenzene + glutathione | intracellular | 2.5.1.18 | MetaCyc_BB0074_MONOMER or MetaCyc_BB2427_MONOMER or MetaCyc_BB0443_MONOMER or MetaCyc_BB0502_MONOMER or MetaCyc_BB3255_MONOMER or MetaCyc_BB1387_MONOMER or MetaCyc_BB0673_MONOMER or MetaCyc_BB2744_MONOMER or MetaCyc_BB2888_MONOMER or MetaCyc_BB2901_MONOMER or MetaCyc_BB2903_MONOMER | -
MNXR1986_i | H2O + myristoyl-CoA(4-) ⇌ H(+) + CoA + myristate | intracellular | 3.1.2.2, 3.1.2.20 | MetaCyc_BB2315_MONOMER | -
MNXR1985_i | H2O + lauroyl-CoA(4-) ⇌ H(+) + CoA + laurate | intracellular | 2.3.1.16, 3.1.2.2, 3.1.2.20 | MetaCyc_BB2315_MONOMER | -
MNXR1984_i | H2O + decanoyl-CoA ⇌ H(+) + caprate + CoA | intracellular | 3.1.2.2, 3.1.2.20 | MetaCyc_BB2315_MONOMER | -
MNXR19655_i | DNA combined with exogenous DNA to form a recombinational junction ⇌ resolution of recombinational junction formation of two intact strands | intracellular | 3.1.22.4 | MetaCyc_BB4002_MONOMER | -
MNXR19661_i | RNase E degradation substrate mRNA ⇌ a single-stranded RNA | intracellular | 3.1.26.12 | MetaCyc_BB3769_MONOMER | -
MNXR19663_i | RNase III mRNA processing substrate ⇌ RNase III processing product mRNA + 2 a single-stranded RNA | intracellular | 3.1.26.3 | MetaCyc_BB3746_MONOMER | -
MNXR19665_i | a tRNA precursor with a 5' extension and a short 3' extension ⇌ a single-stranded RNA + a tRNA precursor with a short 3' extension | intracellular | 3.1.26.5 | MetaCyc_BB4991_MONOMER | -
MNXR24432_i | alpha,alpha'-trehalose 6-mycolate + phosphate ⇌ 6-O-mycolyl-trehalose-6-phosphate + H2O | intracellular | 3.1.3.12 | - | -
MNXR24570_i | 6-O-mycolyl-trehalose-6-phosphate + D-mannopyranosyl-1-phosphoheptaprenol ⇌ 6-O-mycolyl-β-D-mannopyranosyl-1-phosphoheptaprenol + alpha,alpha-trehalose 6-phosphate(2-) | intracellular | - | - | -
MNXR24571_i | 6-O-cis-methoxy-mycolyl-β-D-mannopyranosyl-1-phosphoheptaprenol + alpha,alpha-trehalose 6-phosphate(2-) ⇌ 6-O-cis-methoxy-mycolyl-trehalose-6-phosphate + D-mannopyranosyl-1-phosphoheptaprenol | intracellular | - | - | -
MNXR24433_i | trehalose-cis-methoxy-mono-mycolate + phosphate ⇌ 6-O-cis-methoxy-mycolyl-trehalose-6-phosphate + H2O | intracellular | 3.1.3.12 | - | -
MNXR24572_i | 6-O-trans-methoxy-mycolyl-β-D-mannopyranosyl-1-phosphoheptaprenol + alpha,alpha-trehalose 6-phosphate(2-) ⇌ 6-O-trans-methoxy-mycolyl-trehalose-6-phosphate + D-mannopyranosyl-1-phosphoheptaprenol | intracellular | - | - | -
MNXR24434_i | trehalose-trans-methoxy-mono-mycolate + phosphate ⇌ 6-O-trans-methoxy-mycolyl-trehalose-6-phosphate + H2O | intracellular | 3.1.3.12 | - | -
MNXR24573_i | 6-O-cis-keto-mycolyl-β-D-mannopyranosyl-1-phosphoheptaprenol + alpha,alpha-trehalose 6-phosphate(2-) ⇌ 6-O-cis-keto-mycolyl-trehalose-6-phosphate + D-mannopyranosyl-1-phosphoheptaprenol | intracellular | - | - | -
MNXR24435_i | trehalose-cis-keto-mono-mycolate + phosphate ⇌ 6-O-cis-keto-mycolyl-trehalose-6-phosphate + H2O | intracellular | 3.1.3.12 | - | -
MNXR24574_i | 6-O-trans-keto-mycolyl-β-D-mannopyranosyl-1-phosphoheptaprenol + alpha,alpha-trehalose 6-phosphate(2-) ⇌ 6-O-trans-keto-mycolyl-trehalose-6-phosphate + D-mannopyranosyl-1-phosphoheptaprenol | intracellular | - | - | -
MNXR24436_i | trehalose-trans-keto-mono-mycolate + phosphate ⇌ 6-O-trans-keto-mycolyl-trehalose-6-phosphate + H2O | intracellular | 3.1.3.12 | - | -
MNXR20666_i | H2O + a protein-L-tyrosine phosphate ⇌ a [protein]-L-tyrosine + phosphate | intracellular | 3.1.3.48 | MetaCyc_BB2274_MONOMER | -
MNXR56429_i | H(+) + serine zwitterion + phosphate ⇌ H(+) + O-phosphonatooxyserine(2-) + H2O | intracellular | 3.1.3.3 | MetaCyc_BB3819_MONOMER | -
Phosphoprotein phosphohydrolase | H2O + a phosphoprotein ⇌ protein polypeptide chain + phosphate | intracellular | 3.1.3.16 | MetaCyc_BB3098_MONOMER | -
aryl-sulfate sulfohydrolase | H(+) + phenol + sulfate ⇌ aryl sulfate + H2O | intracellular | 3.1.6.1 | MetaCyc_BB4315_MONOMER or MetaCyc_BB0475_MONOMER or MetaCyc_BB2466_MONOMER or MetaCyc_BB2747_MONOMER or MetaCyc_BB0890_MONOMER or MetaCyc_BB1025_MONOMER or MetaCyc_BB1788_MONOMER or MetaCyc_BB2736_MONOMER | -
MNXR61712_i | an N-acetyl-β-D-hexosaminide + H2O ⇌ an N-acetyl-β-D-hexosamine + A | intracellular | 3.2.1.52 | MetaCyc_BB3344_MONOMER | -
MNXR24217_i | a peptidoglycan polymer ⇌ a peptidoglycan polymer with GlcNAc end + a peptidoglycan polymer with 1,6-anhydromuropeptide end | intracellular | 3.2.1.- | MetaCyc_BB3459_MONOMER or MetaCyc_BB3638_MONOMER | -
MNXR63890_i | N-acetyl-beta-D-glucosamine + 1,6-anhydro-N-acetyl-beta-muramate ⇌ N-acetyl-β-D-glucosamine(anhydrous)-N-acetylmuramate + H2O | intracellular | 3.2.1.52 | MetaCyc_BB3344_MONOMER | -
MNXR24228_i | GlcNAc-1,6-anhMurNAc-L-Ala-γ-D-Glu-DAP-D-Ala + H2O ⇌ N-acetyl-β-D-glucosamine(anhydrous)-N-acetylmuramate + L-alanyl-gamma-D-glutamyl-meso-diaminopimelate-D-alanine | intracellular | 3.5.1.28 | MetaCyc_BB4056_MONOMER | -
MNXR24137_i | uracil + an AP(apurinic or apyrimidinic) site created by glycosylic bond cleavage ⇌ a DNA with uracil | intracellular | 3.2.2.27 | MetaCyc_BB0210_MONOMER | -
MNXR24139_i | an AP(apurinic or apyrimidinic) site created by glycosylic bond cleavage ⇌ a damaged DNA (purine or pyrimidine) | intracellular | 3.2.2.23 | MetaCyc_BB0897_MONOMER | -
MNXR19964_i | N(6)-acetyl-L-lysine zwitterion + a deacetylated histone ⇌ an acetylated histone | intracellular | 3.5.1.98 | MetaCyc_BB3458_MONOMER | -
beta-Lactamhydrolase | beta-lactam + H2O ⇌ a substituted β-amino acid | intracellular | 3.5.2.6 | MetaCyc_BB2049_MONOMER | -
MNXR22554_i | H(+) + urea + L-canaline ⇌ L-canavanine + H2O | intracellular | 3.5.3.1 | MetaCyc_BB2645_MONOMER or MetaCyc_BB1420_MONOMER or MetaCyc_BB0835_MONOMER | -
MNXR61477_i | H2O + an (S)-2-haloacid ⇌ (R)-2-hydroxyacid + halide | intracellular | 3.8.1.10, 3.8.1.2 | MetaCyc_BB0447_MONOMER | -
MNXR62226_i | glycolaldehyde + 2-amino-6-(hydroxymethyl)-7,8-dihydropteridin-4-ol ⇌ 7,8-dihydromonapterin | intracellular | 4.1.2.25 | MetaCyc_BB4617_MONOMER | -
MNXR20723_i | H2O + 3-cyanopyridine ⇌ E-pyridine-3-aldoxime | intracellular | 4.2.1.- | - | -
MNXR11688_i | H2O + 3-cyanopyridine ⇌ nicotinamide | intracellular | 4.2.1.84 | - | -
MNXR22956_i | a cis-2-enoyl-CoA + H2O ⇌ a (3R)-3-hydroxyacyl-CoA | intracellular | 4.2.1.17 | MetaCyc_BB2261_MONOMER or MetaCyc_BB4255_MONOMER or MetaCyc_BB0750_MONOMER or MetaCyc_BB2771_MONOMER or MetaCyc_BB2773_MONOMER or MetaCyc_BB4711_MONOMER or MetaCyc_BB4755_MONOMER or MetaCyc_BB4757_MONOMER or MetaCyc_BB4805_MONOMER or MetaCyc_BB1038_MONOMER or MetaCyc_BB3429_MONOMER or MetaCyc_BB1794_MONOMER | -
PSEUDOURIDYLATE-SYNTHASE-RXN | D-ribose 5-phosphate + uracil ⇌ H2O + pseudouridine 5'-phosphate(2-) | intracellular | - | MetaCyc_BB2135_MONOMER or MetaCyc_BB3244_MONOMER or MetaCyc_BB3598_MONOMER or MetaCyc_BB3768_MONOMER | -
MNXR20028_i | a 3'-terminal unsaturated sugar + a 5'-phosphopolynucleotide ⇌ a DNA containing abasic site | intracellular | 4.2.99.18 | MetaCyc_BB3785_MONOMER | -
MNXR24138_i | a DNA containing a apyrimidinic site ⇌ a damaged DNA pyrimidine | intracellular | 4.2.99.18 | MetaCyc_BB3785_MONOMER | -
(S)-4-Hydroxymandelate racemase | (S)-4-hydroxymandelate ⇌ (R)-4-hydroxymandelate | intracellular | 5.1.2.2 | MetaCyc_BB4687_MONOMER or MetaCyc_BB2815_MONOMER | -
MNXR62032_i | (S)-methylmalonyl-CoA ⇌ (R)-methylmalonyl-CoA | intracellular | 5.1.99.1 | - | -
MNXR49336_i | peptidylproline (ω = 180) ⇌ peptidylproline (ω = 0) | intracellular | 5.2.1.8 | MetaCyc_BB4101_MONOMER or MetaCyc_BB1733_MONOMER or MetaCyc_BB3803_MONOMER or MetaCyc_BB3007_MONOMER or MetaCyc_BB3257_MONOMER | -
D-arabinose-5-phosphate aldose-ketose-isomerase | D-arabinose 5-phosphate ⇌ D-ribulose 5-phosphate(2-) | intracellular | 5.3.1.13 | MetaCyc_BB4501_MONOMER | -
R05391 | 3-chloro-cis,cis-muconate(2-) ⇌ 4-carboxylatomethylenebut-2-en-4-olide + Cl(-) | intracellular | 5.5.1.7 | - | -
MNXR56026_i | H(+) + UDP-N-acetylmuramoyl-L-alanyl-D-gamma-glutamyl-meso-2,6-diaminoheptanedioate(4-) + ADP + phosphate ⇌ ATP + UDP-N-acetyl-alpha-D-muramate + L-Ala-D-Glu-meso-A2pm | intracellular | 6.3.2.- | MetaCyc_BB4393_MONOMER | -
MNXR24195_i | 2 H(+) + N-ethylmaleimide ⇌ N-ethylsuccinimide | intracellular | 1.-.-.- | MetaCyc_BB1765_MONOMER | -
MNXR23916_i | a 3-amino-8-[(2E)-2,4-dimethyl-5-oxohex-2-enoyl]-5,7-dihydroxy-6-methyl-1,4,5,6-tetrahydronaphthalene-1,4-dione -[PKS-acp] ⇌ a 8-(3-amino-5-hydroxyphenyl)-8-hydroxy-3,7-dimethyloctane-2,4,6-trione -[PKS-acp] | intracellular | - | - | -
MNXR24018_i | a ThiI sulfur-carrier protein + a ThiS-ThiF acyl-disulfide ⇌ a ThiF protein + a ThiS-ThiI acyl-disulfide | intracellular | - | - | -
BIOMASS_REACTION | glycine + L-tyrosine zwitterion + L-aspartate(1-) + L-lysinium(1+) + L-threonine zwitterion + L-isoleucine zwitterion + L-leucine zwitterion + L-valine zwitterion + L-argininium(1+) + L-asparagine zwitterion + glutamate(1-) + L-glutamine zwitterion + L-proline + L-histidine zwitterion + L-alanine zwitterion + L-serine + L-cysteine zwitterion + L-methionine zwitterion + L-phenylalanine + L-tryptophan zwitterion + AMP + GMP(3-) + CMP + UMP(2-) + dAMP + dGMP(2-) + dCMP(2-) + dTMP + glycogen + ATP → ADP + phosphate + biomass | biomass | - | - | -
MNXR24444_i | alpha,alpha'-trehalose 6-mycolate + a mycobacterial arabinogalactan ⇌ mycolyl-arabinogalactan-peptidoglycan complex + alpha,alpha-trehalose | intracellular | 2.3.1.- | - | -
MNXR24445_i | arabinogalactan-cis-methoxy-mycolate + alpha,alpha-trehalose ⇌ a mycobacterial arabinogalactan + trehalose-cis-methoxy-mono-mycolate | intracellular | 2.3.1.- | - | -
MNXR24446_i | arabinogalactan-trans-methoxy-mycolate + alpha,alpha-trehalose ⇌ a mycobacterial arabinogalactan + trehalose-trans-methoxy-mono-mycolate | intracellular | 2.3.1.- | - | -
MNXR24447_i | arabinogalactan-cis-keto-mycolate + alpha,alpha-trehalose ⇌ a mycobacterial arabinogalactan + trehalose-cis-keto-mono-mycolate | intracellular | 2.3.1.- | - | -
MNXR24448_i | arabinogalactan-trans-keto-mycolate + alpha,alpha-trehalose ⇌ a mycobacterial arabinogalactan + trehalose-trans-keto-mono-mycolate | intracellular | 2.3.1.- | - | -
MNXR20651_i | ATP + long chain polyphosphate ⇌ long chain polyphosphate + ADP | intracellular | 2.7.4.1 | MetaCyc_BB1465_MONOMER | -
MNXR20341_i | H2O + long chain polyphosphate ⇌ long chain polyphosphate + phosphate | intracellular | 3.6.1.11 | MetaCyc_BB1464_MONOMER | -
MNXR19827_i | polypeptide ⇌ 2 polypeptide | intracellular | 3.4.11.-, 3.4.11.2, 3.4.21.- | MetaCyc_BB1930_MONOMER or MetaCyc_BB2301_MONOMER or MetaCyc_BB0911_MONOMER or MetaCyc_BB3749_MONOMER | -
MNXR6708_i | (3E)-5-oxopent-3-ene-1,2,5-tricarboxylate ⇌ (3E)-5-oxopent-3-ene-1,2,5-tricarboxylate | intracellular | 5.3.3.10 | MetaCyc_BB0738_MONOMER | -